Tryptophan metabolism in Homo sapiens
Subsystem of blankName (saracardoso/Metabolic_Models), a genome-scale metabolic model of Homo sapiens. It holds 14 reactions and 19 genes.

1. MAR03164, EC 4.2.1.17
   crotonyl-CoA + H2O -> (S)-3-hydroxybutyryl-CoA  (mitochondria)
   Genes: HADHA and EHHADH and ECHS1
   Evidence: PMID 1735445, 8012501, 8188243, 13295248

2. MAR03166, EC 1.1.1.35, 1.1.1.211
   (S)-3-hydroxybutyryl-CoA + NAD+ -> acetoacetyl-CoA + H+ + NADH  (mitochondria)
   Genes: HSD17B10 and HADHA and HADH
   Evidence: PMID 10231530, 10329704, 1651711, 1735445, 6773478, 7150615, 8188243, 8687463, 9553139, 8687463, 10231530

3. MAR03885, EC 2.3.1.9
   acetoacetyl-CoA + CoA <-> 2 acetyl-CoA  (mitochondria)
   Genes: ACAT1
   Evidence: PMID 10064897, 10806397, 1121274, 11330060, 15733928, 1679347, 16927236, 17236799, 1735445, 1979337, 3194209, 6131897, 6378901, 7911016, 8241273, 3709573

4. MAR04250
   2-amino-3-carboxymuconate semialdehyde -> H+ + H2O + quinolinate  (cytosol) Closed in the default model.

5. MAR08091, EC 4.1.1.28
   3-hydroxy-L-kynurenine + H+ -> 3-hydroxykynurenamine + CO2  (cytosol)
   Genes: DDC

6. MAR08092, EC 1.4.3.4
   3-hydroxykynurenamine + O2 -> 4,8-dihydroxyquinoline + H+ + H2O2 + NH3  (cytosol)
   Genes: MAOB or MAOA

7. MAR08563, EC 1.2.1.4, 1.2.1.5
   H2O + indole-3-acetaldehyde + NAD+ -> 2 H+ + indoleacetate + NADH  (mitochondria)
   Genes: ALDH2 or ALDH1B1 or ALDH7A1 Closed in the default model.

8. MAR08564, EC 2.6.1.7
   AKG + kynurenine -> 4-(2-aminophenyl)-2,4-dioxobutanoate + glutamate  (cytosol)
   Genes: AADAT or KYAT3 or KYAT1 Closed in the default model.

9. MAR08565
   4-(2-aminophenyl)-2,4-dioxobutanoate -> 4-hydroxy-2-quinolinecarboxylic acid + H2O  (cytosol) Closed in the default model.

10. MAR08566, EC 1.14.14.1
   H+ + melatonin + NADPH + O2 -> 6-hydroxymelatonin + H2O + NADP+  (cytosol)
   Genes: CYP1B1 or CYP1A1 or CYP1A2 or CYP2C19 Closed in the default model.

11. RE2426C, EC 3.4.21.59
   H2O + melatonin -> 6-hydroxymelatonin + 2 H+  (cytosol)
   Evidence: PMID 12044950 Closed in the default model.

12. RE2439C, EC 2.5.1.18
   4 H+ + 3 melatonin + 4 O2- -> 3 formyl-N-acetyl-5-methoxykynurenamine + 2 H2O  (cytosol)
   Evidence: PMID 12044950

13. RE2601C, EC 3.4.15.1
   H2O + melatonin -> H+ + melatonin radical  (cytosol)
   Evidence: PMID 12044950 Closed in the default model.

14. RE2746C
   melatonin radical -> cyclic-3-hydroxymelatonin + H+  (cytosol)
   Evidence: PMID 12044950 Closed in the default model.

Genes: HADHA, EHHADH, ECHS1, HSD17B10, HADH, ACAT1, DDC, MAOB, MAOA, ALDH2, ALDH1B1, ALDH7A1, AADAT, KYAT3, KYAT1, CYP1B1, CYP1A1, CYP1A2, CYP2C19